seed:TCA Cycle/SuccinylCoA to Oxaloacetate in Pseudomonas putida KT2440
Subsystem of Pseudomonas putida KT2440 (brsynth/rptools), a genome-scale metabolic model of Pseudomonas putida KT2440. It holds 11 reactions and 17 genes.

reaction | equation | compartment | EC | gene rule | PMID
R29CE564 | H(+) + NADH + oxaloacetate ⇌ NAD(+) + (S)-malate | cytoplasm | 1.1.1.299, 1.1.1.37 | MDH_PSEPK | -
R65B6F499 | 1-pyrroline-5-carboxylate + 2 H2O + NAD(+) → H(+) + NADH + L-glutamate | cytoplasm | 1.2.1.88, 1.5.1.12 | Q88D80_PSEPK | -
RF10CB6AE | (R)-dihydrolipoamide + NAD(+) ⇌ H(+) + NADH + (R)-lipoamide | cytoplasm | 1.8.1.4 | Q88C17_PSEPK or Q88FB1_PSEPK | -
RED78552D | H2O + fumarate ⇌ (S)-malate | cytoplasm | 4.2.1.2 | FUMC_PSEPK or Q88PA6_PSEPK or Q88PF3_PSEPK | -
RA3DDFF9E | CoA + succinate + ATP ⇌ ADP + phosphate + succinyl-CoA | cytoplasm | 6.2.1.5 | Q88FB3_PSEPK and SUCC_PSEPK | -
RB5CAEC66 | (R)-dihydrolipoamide + succinyl-CoA ⇌ CoA + S-succinyldihydrolipoamide | cytoplasm | 2.3.1.61 | Q88FB0_PSEPK | -
RE0A51CB0 | H(+) + succinate + FAD ⇌ FADH2 + fumarate | cytoplasm | 1.3.5.1 | Q88FA5_PSEPK and Q88FA6_PSEPK and Q88FA7_PSEPK and Q88FA8_PSEPK | -
RFA5C4F15 | H2O + acetyl-CoA + oxaloacetate → H(+) + CoA + citrate | cytoplasm | 2.3.3.1, 2.3.3.16, 2.3.3.3 | Q88FA4_PSEPK | -
RCB2584A5 | citrate ⇌ H2O + cis-aconitate | cytoplasm | 4.2.1.3 | Q88KF1_PSEPK or Q88L24_PSEPK | -
R79C39036 | H2O + cis-aconitate ⇌ isocitrate | cytoplasm | 4.2.1.3 | Q88KF1_PSEPK or Q88L24_PSEPK | -
REEB83731 | citrate ⇌ isocitrate | cytoplasm | 4.2.1.3 | Q88KF1_PSEPK or Q88L24_PSEPK | -